A KEGG organism pathway
Organism: Enterobacter sp. E20 (Prokaryotes > Bacteria > Enterobacteria > Enterobacter)
Genes are placed on KEGG's reference pathway by orthology. The organism may not use every step.
Only part of this genome's gene assignments is listed here.

[Reactions]
  5-Carboxy-2-pentenoyl-CoA => (3S)-3-Hydroxyadipyl-CoA. 5-Carboxy-2-pentenoyl-CoA + H2O <=> (3S)-3-Hydroxyadipyl-CoA (R06942, EC 4.2.1.17). Catalysed by enoyl-CoA hydratase: NI40_010455; 3-hydroxyacyl-CoA dehydrogenase / enoyl-CoA hydratase / 3-hydroxybutyryl-CoA epimerase: fadJ (NI40_015835); 3-hydroxyacyl-CoA dehydrogenase / enoyl-CoA hydratase / 3-hydroxybutyryl-CoA epimerase / enoyl-CoA isomerase: fadB (NI40_021180).
  (3S)-3-Hydroxyadipyl-CoA => 3-Oxoadipyl-CoA. (3S)-3-Hydroxyadipyl-CoA + NAD+ <=> 3-Oxoadipyl-CoA + NADH + H+ (R06941, EC 1.1.1.35). Catalysed by 3-hydroxyacyl-CoA dehydrogenase / enoyl-CoA hydratase / 3-hydroxybutyryl-CoA epimerase: fadJ; 3-hydroxyacyl-CoA dehydrogenase / enoyl-CoA hydratase / 3-hydroxybutyryl-CoA epimerase / enoyl-CoA isomerase: fadB.

This pathway is Caprolactam degradation - Enterobacter sp. E20.
KEGG pathway enx00930
Class: Metabolism > Xenobiotics biodegradation and metabolism
